Lipopolysaccharide Biosynthesis / Recycling in an organism or community that the file does not name
Subsystem of ModelinRefCondition_gmp (SystemsBioinformatics/cbmpy), a genome-scale metabolic model of an organism or community that the file does not name. It holds 5 reactions.
The model file names no subsystems; reactions are grouped by the subsystem or pathway that their identifiers have in BiGG, VMH, KEGG or MetaCyc, so a group may be only a fragment of its pathway.

reaction | equation | compartment | EC | gene rule | PMID
UAGAAT: UDP-N-acetylglucosamine acyltransferase | (R)-3-Hydroxytetradecanoyl-[acyl-carrier protein] + UDP-N-acetyl-D-glucosamine ⇌ acyl carrier protein + UDP-3-O-(3-hydroxytetradecanoyl)-N-acetylglucosamine | cytosol | 2.3.1.129 | - | -
UHGADA: UDP-3-O-acetylglucosamine deacetylase | H2O + UDP-3-O-(3-hydroxytetradecanoyl)-N-acetylglucosamine → Acetate + UDP-3-O-(3-hydroxytetradecanoyl)-D-glucosamine | cytosol | 3.5.1.108 | - | -
U23GAAT: UDP-3-O-(3-hydroxymyristoyl)glucosamine acyltransferase | (R)-3-Hydroxytetradecanoyl-[acyl-carrier protein] + UDP-3-O-(3-hydroxytetradecanoyl)-D-glucosamine → H+ + acyl carrier protein + UDP-2,3-bis(3-hydroxytetradecanoyl)glucosamine | cytosol | 2.3.1.191 | - | -
USHD: UDP-sugar hydrolase | H2O + UDP-2,3-bis(3-hydroxytetradecanoyl)glucosamine → 2 H+ + 2,3-Bis(3-hydroxytetradecanoyl)-beta-D-glucosaminyl 1-phosphate + UMP | cytosol | 3.6.1.54 | - | -
LPADSS: Lipid A disaccaride synthase | 2,3-Bis(3-hydroxytetradecanoyl)-beta-D-glucosaminyl 1-phosphate + UDP-2,3-bis(3-hydroxytetradecanoyl)glucosamine → H+ + UDP + Lipid A Disaccharide | cytosol | 2.4.1.182 | - | -